model_modified (SysBioChalmers/EnzymeConstrained_humanModels): O-glycan metabolism
Organism: Homo sapiens
10 reactions and 23 genes.

1. HMR_7436, EC 2.4.1.41
   [protein]-L-serine + UDP-N-acetyl-D-galactosamine -> H+ + Tn-antigen + UDP  (Golgi apparatus)
   Genes: GALNT7 or GALNT18 or GALNT3 or GALNT12 or GALNT5 or GALNT6 or GALNT1 or GALNT2 or GALNT13 or GALNT14 or GALNT10 or GALNT11 or GALNT4 or POC1B-GALNT4

2. HMR_7174, EC 2.4.1.147
   Tn-antigen + UDP-N-acetylglucosamine -> core 3 + H+ + UDP  (Golgi apparatus)
   Genes: B3GNT6

3. HMR_7175, EC 2.4.1.148
   core 3 + UDP-N-acetylglucosamine -> core 4 + H+ + UDP  (Golgi apparatus)
   Genes: GCNT3

4. Beta-1, 3-Galactosyl-O-Glycosyl-Glycoprotein Beta-1, 6-N-Acetylglucosaminyltransferase, EC 2.4.1.102
   Tn-antigen + UDP-N-acetylglucosamine -> G00031 + UDP  (Golgi apparatus)
   Genes: GCNT1

5. HMR 7181, EC 2.4.1.-
   G00031 + UDP-galactose -> G00032 + UDP  (Golgi apparatus)
   Genes: B4GALT5

6. HMR_7438, EC 2.4.1.122
   Tn-antigen + UDP-galactose -> H+ + T-antigen + UDP  (Golgi apparatus)
   Genes: C1GALT1 or C1GALT1C1

7. HMR_7171, EC 2.4.99.4
   CMP-N-acetylneuraminate + T-antigen -> CMP + H+ + sialyl-T antigen  (Golgi apparatus)
   Genes: ST3GAL1 or ST3GAL4 or ST3GAL2

8. HMR_7440, EC 2.4.1.102
   T-antigen + UDP-N-acetylglucosamine -> core 2 + H+ + UDP  (Golgi apparatus)
   Genes: GCNT1

9. HMR_8257
   Tn-antigen + UDP-N-acetylglucosamine -> core 6 + H+ + UDP  (Golgi apparatus)
   Genes: GCNT1

10. Galnac Transferase, Golgi Apparatus, EC 2.4.1.41
   UDP-N-acetyl-D-galactosamine + Protein-Linked Serine Or Threonine Residue (O-Glycosylation Site) -> H+ + Tn-antigen + UDP  (Golgi apparatus)
   Genes: GALNT7 or GALNT3 or GALNT12 or GALNT5 or GALNT6 or GALNT1 or GALNT2 or GALNT13 or GALNT14 or GALNT10 or GALNT11 or GALNT4
   Evidence: PMID 10767557, 12417297, 12507512, 12634319, 15147861, 9765313